2702.481 (emmamglass/bacterialvaginosis_interactions): Galactose metabolism
Organism: Gardnerella vaginalis
6 reactions and 7 genes.
The model file names no subsystems; reactions are grouped by the subsystem or pathway that their identifiers have in BiGG, VMH, KEGG or MetaCyc, so a group may be only a fragment of its pathway.
Identifiers like gva:HMPREF0424_1119 are KEGG genes, often of other species, which seem to stand in for this genome's matching genes.

- UDP-glucose <-> UDP-galactose in the cytosol. 4-epimerase (EC 5.1.3.2), encoded by gva:HMPREF0424_1119 or con:TQ29_09885.
- UDP-galactose <-> UDP-D-galacto-1,4-furanose in the cytosol. UDP-D-galactopyranose furanomutase (EC 5.4.99.9), encoded by gvg:HMPREF0421_20414 or lacy:A4V08_23345.
- D-Galactose 1-phosphate + UDP-glucose <-> UDP-galactose + Glucose-1-phosphate in the cytosol. UDPglucose:alpha-D-galactose-1-phosphate uridylyltransferase (EC 2.7.7.12), encoded by gvg:HMPREF0421_21097.
- Stachyose + H2O <-> Manninotriose + D-Fructose in the cytosol. Stachyose Fructohydrolase (EC 3.2.1.26), encoded by asg:FB03_00225.
- H2O + Sucrose <-> D-Fructose + ALPHA-D-GLUCOSE in the cytosol. Sucrose Alpha-Glucohydrolase (EC 3.2.1.10, 3.2.1.20, 3.2.1.26), encoded by asg:FB03_00225 or gwc:GWCH70_0704.
- Melitose + H2O <-> Melibiose + D-Fructose in the cytosol. Raffinose Fructohydrolase (EC 3.2.1.26), encoded by asg:FB03_00225.